AGORA2 Escherichia coli 5 0959: Fluorobenzoate degradation
Organism: Escherichia coli 5 0959
3 reactions and 1 gene.

1. 3-fluorocyclohexadiene-cis,cis-1,2-diol-1-carboxylate:NAD+oxidoreductase (decarboxylating)
   3-Fluorocyclohexadiene-cis,cis-1,2-diol-1-carboxylate + Nicotinamide adenine dinucleotide → 3-Fluorocatechol + Carbon dioxide + Nicotinamide adenine dinucleotide - reduced  (cytosol)
   Genes: WP_000347657.1

2. 4-fluorocyclohexadiene-cis,cis-1,2-diol-1-carboxylate:NAD+oxidoreductase (decarboxylating)
   4-Fluorocyclohexadiene-cis,cis-1,2-diol-1-carboxylate + Nicotinamide adenine dinucleotide ⇌ 4-Fluorocatechol + Carbon dioxide + Nicotinamide adenine dinucleotide - reduced  (cytosol)
   Genes: WP_000347657.1

3. 5-Fluorocyclohexadiene-cis,cis-1,2-diol-1-carboxylate:NAD+oxidoreductase (decarboxylating)
   5-Fluorocyclohexadiene-cis,cis-1,2-diol-1-carboxylate + Nicotinamide adenine dinucleotide ⇌ 4-Fluorocatechol + Carbon dioxide + Nicotinamide adenine dinucleotide - reduced  (cytosol)
   Genes: WP_000347657.1